# Cardiolipin Biosynthesis CL(i-15:0/17:0/21:0/25:0) (SMP0237673)

Organism: Homo sapiens
Category: Metabolite Pathway / Metabolic

## Reactions among these elements
1. Dihydroxyacetone phosphate + NADH => Glycerol 3-phosphate + NAD; catalyst: Glycerol-3-phosphate dehydrogenase [NAD(+)], cytoplasmic (GPD1)
2. Isopentadecanoyl-CoA + Glycerol 3-phosphate => Coenzyme A + LysoPA(i-15:0/0:0); catalyst: Glycerol-3-phosphate acyltransferase

## Proteins
Glycerol-3-phosphate dehydrogenase [NAD(+)], cytoplasmic (GPD1, P21695); 1-Acyl-sn-glycerol-3-phosphate acyltransferase epsilon (AGPAT5, Q9NUQ2); Phosphatidate cytidylyltransferase 2 (CDS2, O95674); CDP-diacylglycerol--glycerol-3-phosphate 3-phosphatidyltransferase, mitochondrial (PGS1, Q32NB8); Phosphatidylglycerophosphatase and protein-tyrosine phosphatase 1 (PTPMT1, Q8WUK0); Cardiolipin synthase (CRLS1, Q9UJA2); Glycerol-3-phosphate acyltransferase

## Genes in the diagram
GPAM

## Metabolites
Coenzyme A; Cytidine monophosphate; Cytidine triphosphate; Dihydroxyacetone phosphate; Glycerol 3-phosphate; Heptadecanoyl-CoA; Hydrogen Ion; Isopentadecanoyl-CoA; LysoPA(i-15:0/0:0); NAD; NADH; PG(16:0/16:0); Phosphate; Pyrophosphate; Water

## Description
Cardiolipin (CL) is an important component of the inner mitochondrial membrane where it constitutes about 20% of the total lipid composition. It is essential for the optimal function of numerous enzymes that are involved in mitochondrial energy metabolism (Wikipedia). Cardiolipin biosynthesis occurs mainly in the mitochondria, but there also exists an alternative synthesis route for CDP-diacylglycerol that takes place in the endoplasmic reticulum. This second route may supplement this pathway. All membrane-localized enzymes are coloured dark green in the image. First, dihydroxyacetone phosphate (or glycerone phosphate) from glycolysis is used by the cytosolic enzyme glycerol-3-phosphate dehydrogenase [NAD(+)] to synthesize sn-glycerol 3-phosphate. Second, the mitochondrial outer membrane enzyme glycerol-3-phosphate acyltransferase esterifies an acyl-group to the sn-1 position of sn-glycerol 3-phosphate to form 1-acyl-sn-glycerol 3-phosphate (lysophosphatidic acid or LPA). Third, the enzyme 1-acyl-sn-glycerol-3-phosphate acyltransferase converts LPA into phosphatidic acid (PA or 1,2-diacyl-sn-glycerol 3-phosphate) by esterifying an acyl-group to the sn-2 position of the glycerol backbone. PA is then transferred to the inner mitochondrial membrane to continue cardiolipin synthesis. Fourth, magnesium-dependent phosphatidate cytidylyltransferase catalyzes the conversion of PA into CDP-diacylglycerol. Fifth, CDP-diacylglycerol--glycerol-3-phosphate 3-phosphatidyltransferase synthesizes phosphatidylglycerophosphate (PGP). Sixth, phosphatidylglycerophosphatase and protein-tyrosine phosphatase dephosphorylates PGP to form phosphatidylglycerol (PG). Last, cardiolipin synthase catalyzes the synthesis of cardiolipin by transferring a phosphatidyl group from a second CDP-diacylglycerol to PG. It requires a divalent metal cation cofactor.

## References
PMID 16678169, PMID 21173190, PMID 22409430, PMID 18238778, PMID 16460752, PMID 24549054, PMID 7772607, PMID 14702039, PMID 17974005